Inorganic Ion Transport and Metabolism in Adlercreutzia equolifaciens DSM 19450
Subsystem of EMBL GEMs Adlercreutzia equolifaciens DSM 19450, a genome-scale metabolic model of Adlercreutzia equolifaciens DSM 19450. It holds 23 reactions and 16 genes.
The model file names no subsystems; reactions are grouped by the subsystem or pathway that their identifiers have in BiGG, VMH, KEGG or MetaCyc, so a group may be only a fragment of its pathway.

1. Enterochelin Esterase (ENTERES), EC 3.1.1
   Enterochelin + 3 H2O => 3 2,3-dihydroxybenzoylserine + 3 H+  (cytosol)

2. Iron (II) transport via ABC system (periplasm) (FE2abcpp)
   ATP [cytosol] + H2O [cytosol] + Fe2+ [periplasm] => ADP [cytosol] + Fe2+ [cytosol] + H+ [cytosol] + Phosphate [cytosol]
   Genes: feoB or AEQU_RS09490

3. Iron (+2) transport in via permease (no H+) (FE2tpp)
   Fe2+ [periplasm] => Fe2+ [cytosol]
   Genes: AEQU_RS08750 or WP_041715476.1

4. Sodium transport out via proton antiport (cytoplasm to periplasm) (NAt3pp)
   Sodium [cytosol] + H+ [periplasm] => H+ [cytosol] + Sodium [periplasm]
   Genes: AEQU_RS10360

5. Ammonia reversible transport (periplasm) (NH4tpp)
   Ammonium [periplasm] <=> Ammonium [cytosol]
   Genes: AEQU_RS03125 (can also be spontaneous)

6. Phosphate reversible transport via symport (periplasm) (PIt2rpp)
   H+ [periplasm] + Phosphate [periplasm] <=> H+ [cytosol] + Phosphate [cytosol]
   Genes: AEQU_RS07780

7. Sulfate transport in via proton symport (periplasm to cytoplasm) (SO4t2pp)
   H+ [periplasm] + Sulfate [periplasm] => H+ [cytosol] + Sulfate [cytosol]
   Genes: AEQU_RS08880

8. Cadmium (Cd+2) ABC transporter (periplasm) (CD2abcpp), EC 3.6.3.46
   ATP [cytosol] + Cadmium [cytosol] + H2O [cytosol] => ADP [cytosol] + H+ [cytosol] + Phosphate [cytosol] + Cadmium [periplasm]
   Genes: AEQU_RS09030

9. Cadmium (+2) transport in via permease (no H+) (CD2tpp)
   Cadmium [periplasm] => Cadmium [cytosol]
   Genes: AEQU_RS08750 or WP_041715476.1

10. Cadmium (Cd+2) transport out via proton antiport (periplasm) (CD2t3pp)
   Cadmium [cytosol] + H+ [periplasm] => H+ [cytosol] + Cadmium [periplasm]
   Genes: AEQU_RS02085

11. Cobalt (Co+2) ABC transporter (periplasm) (COBALT2abcpp)
   ATP [cytosol] + Co2+ [cytosol] + H2O [cytosol] => ADP [cytosol] + H+ [cytosol] + Phosphate [cytosol] + Co2+ [periplasm]
   Genes: AEQU_RS09030

12. Cobalt transport in via permease (no H+) (COBALT2tpp)
   Co2+ [periplasm] => Co2+ [cytosol]
   Genes: AEQU_RS08750 or WP_041715476.1

13. Cobalt (Co+2) transport out via proton antiport (periplasm) (COBALT2t3pp)
   Co2+ [cytosol] + H+ [periplasm] => H+ [cytosol] + Co2+ [periplasm]
   Genes: AEQU_RS02085

14. Copper (Cu+2) ABC transporter (periplasm) (CU2abcpp), EC 3.6.3.4
   ATP [cytosol] + Cu2+ [cytosol] + H2O [cytosol] => ADP [cytosol] + H+ [cytosol] + Phosphate [cytosol] + Cu2+ [periplasm]
   Genes: AEQU_RS07855 or AEQU_RS09030

15. Copper transport in via permease (no H+) (CU2tpp)
   Cu2+ [periplasm] => Cu2+ [cytosol]
   Genes: AEQU_RS08750 or WP_041715476.1

16. Potassium ABC transporter (periplasm) (Kabcpp), EC 3.6.3.12
   ATP [cytosol] + H2O [cytosol] + Potassium [periplasm] => ADP [cytosol] + H+ [cytosol] + Potassium [cytosol] + Phosphate [cytosol]
   Genes: kdpB and kdpA and kdpC

17. Potassium transport out via proton antiport (periplasm) (Kt3pp)
   Potassium [cytosol] + H+ [periplasm] => H+ [cytosol] + Potassium [periplasm]
   Genes: AEQU_RS10360

18. Potassium transport in via proton symport (periplasm) (Kt2pp)
   H+ [periplasm] + Potassium [periplasm] => H+ [cytosol] + Potassium [cytosol]
   Genes: AEQU_RS00675

19. Manganese (Mn+2) transport out via proton antiport (periplasm) (MN2t3pp)
   Mn2+ [cytosol] + H+ [periplasm] => H+ [cytosol] + Mn2+ [periplasm]
   Genes: AEQU_RS02085

20. Manganese transport in via permease (no H+) (MN2tpp)
   Mn2+ [periplasm] => Mn2+ [cytosol]
   Genes: AEQU_RS08750 or WP_041715476.1

21. Zinc (Zn+2) ABC transporter, efflux (periplasm) (ZN2abcpp), EC 3.6.3.5
   ATP [cytosol] + H2O [cytosol] + Zinc [cytosol] => ADP [cytosol] + H+ [cytosol] + Phosphate [cytosol] + Zinc [periplasm]
   Genes: AEQU_RS09030 or AEQU_RS09035

22. Zinc transport in via permease (no H+) (ZN2tpp)
   Zinc [periplasm] => Zinc [cytosol]
   Genes: AEQU_RS08750 or WP_041715476.1

23. Zinc (Zn+2) transport out via proton antiport (periplasm) (ZN2t3pp)
   Zinc [cytosol] + H+ [periplasm] => H+ [cytosol] + Zinc [periplasm]
   Genes: AEQU_RS02085

Genes: AEQU_RS09030, AEQU_RS02085, AEQU_RS08750, WP_041715476.1, AEQU_RS07855, feoB, AEQU_RS09490, kdpB, kdpA, kdpC, AEQU_RS00675, AEQU_RS10360, AEQU_RS03125, AEQU_RS07780, AEQU_RS08880, AEQU_RS09035